Terpenoid backbone biosynthesis in Yarrowia lipolytica CLIB122
Subsystem of blankName (SysBioChalmers/Yarrowia_Multifactor), a genome-scale metabolic model of Yarrowia lipolytica CLIB122. It holds 55 reactions and 9 genes.

- farnesyl diphosphate [lipid particle] + isopentenyl diphosphate [lipid particle] + 1.31673 prot_Q6CBH1 [cytoplasm] → diphosphate [lipid particle] + geranylgeranyl diphosphate [lipid particle]. cis-prenyltransferase step 01, encoded by YALI0C18799g.
- isopentenyl diphosphate [lipid particle] + geranylgeranyl diphosphate [lipid particle] + 1.31673 prot_Q6CBH1 [cytoplasm] → diphosphate [lipid particle] + pentaprenyl diphosphate [lipid particle]. cis-prenyltransferase step 02, encoded by YALI0C18799g.
- isopentenyl diphosphate [lipid particle] + pentaprenyl diphosphate [lipid particle] + 1.31673 prot_Q6CBH1 [cytoplasm] → diphosphate [lipid particle] + hexaprenyl diphosphate [lipid particle]. cis-prenyltransferase step 03, encoded by YALI0C18799g.
- isopentenyl diphosphate [lipid particle] + hexaprenyl diphosphate [lipid particle] + 1.31673 prot_Q6CBH1 [cytoplasm] → diphosphate [lipid particle] + heptaprenyl diphosphate [lipid particle]. cis-prenyltransferase step 04, encoded by YALI0C18799g.
- isopentenyl diphosphate [lipid particle] + heptaprenyl diphosphate [lipid particle] + 1.31673 prot_Q6CBH1 [cytoplasm] → diphosphate [lipid particle] + octaprenyl diphosphate [lipid particle]. cis-prenyltransferase step 05, encoded by YALI0C18799g.
- isopentenyl diphosphate [lipid particle] + octaprenyl diphosphate [lipid particle] + 1.31673 prot_Q6CBH1 [cytoplasm] → diphosphate [lipid particle] + nonaprenyl diphosphate [lipid particle]. cis-prenyltransferase step 06, encoded by YALI0C18799g.
- isopentenyl diphosphate [lipid particle] + nonaprenyl diphosphate [lipid particle] + 1.31673 prot_Q6CBH1 [cytoplasm] → diphosphate [lipid particle] + decaprenyl diphosphate [lipid particle]. cis-prenyltransferase step 07, encoded by YALI0C18799g.
- isopentenyl diphosphate [lipid particle] + decaprenyl diphosphate [lipid particle] + 1.31673 prot_Q6CBH1 [cytoplasm] → diphosphate [lipid particle] + undecaprenyl diphosphate [lipid particle]. cis-prenyltransferase step 08, encoded by YALI0C18799g.
- isopentenyl diphosphate [lipid particle] + undecaprenyl diphosphate [lipid particle] + 1.31673 prot_Q6CBH1 [cytoplasm] → diphosphate [lipid particle] + dodecaprenyl diphosphate [lipid particle]. cis-prenyltransferase step 09, encoded by YALI0C18799g.
- isopentenyl diphosphate [lipid particle] + dodecaprenyl diphosphate [lipid particle] + 1.31673 prot_Q6CBH1 [cytoplasm] → diphosphate [lipid particle] + tridecaprenyl diphosphate [lipid particle]. cis-prenyltransferase step 10, encoded by YALI0C18799g.
- isopentenyl diphosphate [lipid particle] + tridecaprenyl diphosphate [lipid particle] + 1.31673 prot_Q6CBH1 [cytoplasm] → diphosphate [lipid particle] + tetradecaprenyl diphosphate [lipid particle]. cis-prenyltransferase step 11, encoded by YALI0C18799g.
- isopentenyl diphosphate [lipid particle] + tetradecaprenyl diphosphate [lipid particle] + 1.31673 prot_Q6CBH1 [cytoplasm] → diphosphate [lipid particle] + pentadecaprenyl diphosphate [lipid particle]. cis-prenyltransferase step 12, encoded by YALI0C18799g.
- isopentenyl diphosphate [lipid particle] + pentadecaprenyl diphosphate [lipid particle] + 1.31673 prot_Q6CBH1 [cytoplasm] → diphosphate [lipid particle] + hexadecaprenyl diphosphate [lipid particle]. cis-prenyltransferase step 13, encoded by YALI0C18799g.
- isopentenyl diphosphate [lipid particle] + hexadecaprenyl diphosphate [lipid particle] + 1.31673 prot_Q6CBH1 [cytoplasm] → diphosphate [lipid particle] + heptadecaprenyl diphosphate [lipid particle]. cis-prenyltransferase step 14, encoded by YALI0C18799g.
- diphosphate [lipid particle] + heptadecaprenyl diphosphate [lipid particle] + 9.76195 prot_Q6CBH1 [cytoplasm] → isopentenyl diphosphate [lipid particle] + hexadecaprenyl diphosphate [lipid particle]. cis-prenyltransferase step 14 (reversible), encoded by YALI0C18799g.
- farnesyl diphosphate [lipid particle] + isopentenyl diphosphate [lipid particle] + 12.8585 prot_Q6C8R7 [cytoplasm] → diphosphate [lipid particle] + geranylgeranyl diphosphate [lipid particle]. cis-prenyltransferase step 01, encoded by YALI0D17556g.
- isopentenyl diphosphate [lipid particle] + geranylgeranyl diphosphate [lipid particle] + 12.8585 prot_Q6C8R7 [cytoplasm] → diphosphate [lipid particle] + pentaprenyl diphosphate [lipid particle]. cis-prenyltransferase step 02, encoded by YALI0D17556g.
- isopentenyl diphosphate [lipid particle] + pentaprenyl diphosphate [lipid particle] + 12.7366 prot_Q6C8R7 [cytoplasm] → diphosphate [lipid particle] + hexaprenyl diphosphate [lipid particle]. cis-prenyltransferase step 03, encoded by YALI0D17556g.
- isopentenyl diphosphate [lipid particle] + hexaprenyl diphosphate [lipid particle] + 11.9159 prot_Q6C8R7 [cytoplasm] → diphosphate [lipid particle] + heptaprenyl diphosphate [lipid particle]. cis-prenyltransferase step 04, encoded by YALI0D17556g.
- isopentenyl diphosphate [lipid particle] + heptaprenyl diphosphate [lipid particle] + 11.6799 prot_Q6C8R7 [cytoplasm] → diphosphate [lipid particle] + octaprenyl diphosphate [lipid particle]. cis-prenyltransferase step 05, encoded by YALI0D17556g.
- isopentenyl diphosphate [lipid particle] + octaprenyl diphosphate [lipid particle] + 11.499 prot_Q6C8R7 [cytoplasm] → diphosphate [lipid particle] + nonaprenyl diphosphate [lipid particle]. cis-prenyltransferase step 06, encoded by YALI0D17556g.
- isopentenyl diphosphate [lipid particle] + nonaprenyl diphosphate [lipid particle] + 11.3563 prot_Q6C8R7 [cytoplasm] → diphosphate [lipid particle] + decaprenyl diphosphate [lipid particle]. cis-prenyltransferase step 07, encoded by YALI0D17556g.
- isopentenyl diphosphate [lipid particle] + decaprenyl diphosphate [lipid particle] + 11.242 prot_Q6C8R7 [cytoplasm] → diphosphate [lipid particle] + undecaprenyl diphosphate [lipid particle]. cis-prenyltransferase step 08, encoded by YALI0D17556g.
- isopentenyl diphosphate [lipid particle] + undecaprenyl diphosphate [lipid particle] + 11.1464 prot_Q6C8R7 [cytoplasm] → diphosphate [lipid particle] + dodecaprenyl diphosphate [lipid particle]. cis-prenyltransferase step 09, encoded by YALI0D17556g.
- isopentenyl diphosphate [lipid particle] + dodecaprenyl diphosphate [lipid particle] + 11.0662 prot_Q6C8R7 [cytoplasm] → diphosphate [lipid particle] + tridecaprenyl diphosphate [lipid particle]. cis-prenyltransferase step 10, encoded by YALI0D17556g.
- isopentenyl diphosphate [lipid particle] + tridecaprenyl diphosphate [lipid particle] + 10.9986 prot_Q6C8R7 [cytoplasm] → diphosphate [lipid particle] + tetradecaprenyl diphosphate [lipid particle]. cis-prenyltransferase step 11, encoded by YALI0D17556g.
- isopentenyl diphosphate [lipid particle] + tetradecaprenyl diphosphate [lipid particle] + 10.9396 prot_Q6C8R7 [cytoplasm] → diphosphate [lipid particle] + pentadecaprenyl diphosphate [lipid particle]. cis-prenyltransferase step 12, encoded by YALI0D17556g.
- isopentenyl diphosphate [lipid particle] + pentadecaprenyl diphosphate [lipid particle] + 10.8891 prot_Q6C8R7 [cytoplasm] → diphosphate [lipid particle] + hexadecaprenyl diphosphate [lipid particle]. cis-prenyltransferase step 13, encoded by YALI0D17556g.
- isopentenyl diphosphate [lipid particle] + hexadecaprenyl diphosphate [lipid particle] + 10.8446 prot_Q6C8R7 [cytoplasm] → diphosphate [lipid particle] + heptadecaprenyl diphosphate [lipid particle]. cis-prenyltransferase step 14, encoded by YALI0D17556g.
- diphosphate [lipid particle] + heptadecaprenyl diphosphate [lipid particle] + 10.8049 prot_Q6C8R7 [cytoplasm] → isopentenyl diphosphate [lipid particle] + hexadecaprenyl diphosphate [lipid particle]. cis-prenyltransferase step 14 (reversible), encoded by YALI0D17556g.
- isopentenyl diphosphate [lipid particle] + heptadecaprenyl diphosphate [lipid particle] + 1.31673 prot_Q6CBH1 [cytoplasm] → diphosphate [lipid particle] + octadecaprenyl diphosphate [lipid particle]. cis-prenyltransferase step 15, encoded by YALI0C18799g.
- diphosphate [lipid particle] + octadecaprenyl diphosphate [lipid particle] + 9.60402 prot_Q6CBH1 [cytoplasm] → isopentenyl diphosphate [lipid particle] + heptadecaprenyl diphosphate [lipid particle]. cis-prenyltransferase step 15 (reversible), encoded by YALI0C18799g.
- isopentenyl diphosphate [lipid particle] + heptadecaprenyl diphosphate [lipid particle] + 10.8049 prot_Q6C8R7 [cytoplasm] → diphosphate [lipid particle] + octadecaprenyl diphosphate [lipid particle]. cis-prenyltransferase step 15, encoded by YALI0D17556g.
- diphosphate [lipid particle] + octadecaprenyl diphosphate [lipid particle] + 10.7698 prot_Q6C8R7 [cytoplasm] → isopentenyl diphosphate [lipid particle] + heptadecaprenyl diphosphate [lipid particle]. cis-prenyltransferase step 15 (reversible), encoded by YALI0D17556g.
- isopentenyl diphosphate [lipid particle] + octadecaprenyl diphosphate [lipid particle] + 1.31673 prot_Q6CBH1 [cytoplasm] → diphosphate [lipid particle] + nonadecaprenyl diphosphate [lipid particle]. cis-prenyltransferase step 16, encoded by YALI0C18799g.
- isopentenyl diphosphate [lipid particle] + nonadecaprenyl diphosphate [lipid particle] + 1.31673 prot_Q6CBH1 [cytoplasm] → diphosphate [lipid particle] + icosaprenyl diphosphate [lipid particle]. cis-prenyltransferase step 17, encoded by YALI0C18799g.
- isopentenyl diphosphate [lipid particle] + icosaprenyl diphosphate [lipid particle] + 1.31673 prot_Q6CBH1 [cytoplasm] → diphosphate [lipid particle] + henicosaprenyl diphosphate [lipid particle]. cis-prenyltransferase step 18, encoded by YALI0C18799g.
- isopentenyl diphosphate [lipid particle] + henicosaprenyl diphosphate [lipid particle] + 1.31673 prot_Q6CBH1 [cytoplasm] → diphosphate [lipid particle] + docosaprenyl diphosphate [lipid particle]. cis-prenyltransferase step 19, encoded by YALI0C18799g.
- isopentenyl diphosphate [lipid particle] + henicosaprenyl diphosphate [lipid particle] + 10.6831 prot_Q6C8R7 [cytoplasm] → diphosphate [lipid particle] + docosaprenyl diphosphate [lipid particle]. cis-prenyltransferase step 19, encoded by YALI0D17556g.
- isopentenyl diphosphate [lipid particle] + icosaprenyl diphosphate [lipid particle] + 10.709 prot_Q6C8R7 [cytoplasm] → diphosphate [lipid particle] + henicosaprenyl diphosphate [lipid particle]. cis-prenyltransferase step 18, encoded by YALI0D17556g.
- isopentenyl diphosphate [lipid particle] + nonadecaprenyl diphosphate [lipid particle] + 10.7371 prot_Q6C8R7 [cytoplasm] → diphosphate [lipid particle] + icosaprenyl diphosphate [lipid particle]. cis-prenyltransferase step 17, encoded by YALI0D17556g.
- isopentenyl diphosphate [lipid particle] + octadecaprenyl diphosphate [lipid particle] + 10.7698 prot_Q6C8R7 [cytoplasm] → diphosphate [lipid particle] + nonadecaprenyl diphosphate [lipid particle]. cis-prenyltransferase step 16, encoded by YALI0D17556g.
- isopentenyl diphosphate + prenyl diphosphate + 0.338341 prot_Q6C6W3 → diphosphate + geranyl diphosphate in the cytoplasm. dimethylallyltranstransferase, encoded by YALI0E05753g.
- isopentenyl diphosphate + geranyl diphosphate + 0.40223 prot_Q6C6W3 → diphosphate + farnesyl diphosphate in the cytoplasm. geranyltranstransferase, encoded by YALI0E05753g.
- isopentenyl diphosphate + farnesyl diphosphate + 9.42323 prot_Q6C8T9 → diphosphate + geranylgeranyl diphosphate in the cytoplasm. farnesyltranstransferase, encoded by YALI0D17050g.
- isopentenyl diphosphate + geranylgeranyl diphosphate + 0.826397 prot_standard → diphosphate + pentaprenyl diphosphate in the cytoplasm. geranylgeranyltranstransferase, no gene assigned.
- 2 H+_p+1 + 2 NADPH + 3-hydroxy-3-methylglutaryl-CoA + 2.16969 prot_Q6C704 → 2 NADP(+) + (R)-mevalonate + CoA in the cytoplasm. hydroxymethylglutaryl CoA reductase, encoded by YALI0E04807g.
- ATP + (R)-mevalonate + 0.470945 prot_Q6CEF6 → H+_p+1 + ADP + (R)-5-phosphomevalonic acid in the cytoplasm. mevalonate kinase (atp), encoded by YALI0B16038g.
- ATP + (R)-5-phosphomevalonic acid + 0.185181 prot_Q6C6U3 → ADP + (R)-5-diphosphomevalonic acid in the cytoplasm. phosphomevalonate kinase, encoded by YALI0E06193g.
- ATP + (R)-5-diphosphomevalonic acid + 0.219716 prot_Q6C2S1 → ADP + phosphate + isopentenyl diphosphate + CO2 in the cytoplasm. mevalonate pyrophoshate decarboxylase, encoded by YALI0F05632g.
- isopentenyl diphosphate + 0.0002822 prot_Q6C2Y8 → prenyl diphosphate in the cytoplasm. isopentenyl-diphosphate D-isomerase, encoded by YALI0F04015g.
- prenyl diphosphate + 0.0600101 prot_Q6C2Y8 → isopentenyl diphosphate in the cytoplasm. isopentenyl-diphosphate D-isomerase (reversible), encoded by YALI0F04015g.
- CTP + (R)-mevalonate + 0.392376 prot_Q6CEF6 → H+_p+1 + CDP + (R)-5-phosphomevalonic acid in the cytoplasm. mevalonate kinase (ctp), encoded by YALI0B16038g.
- GTP + (R)-mevalonate + 0.470945 prot_Q6CEF6 → H+_p+1 + GDP + (R)-5-phosphomevalonic acid in the cytoplasm. mevalonate kinase (gtp), encoded by YALI0B16038g.
- UTP + (R)-mevalonate + 0.470945 prot_Q6CEF6 → H+_p+1 + UDP + (R)-5-phosphomevalonic acid in the cytoplasm. mevalonate kinase (UTP), encoded by YALI0B16038g.